Inorganic Ion Transport and Metabolism in an organism or community that the file does not name
Subsystem of SRR9220460.asm1 (Gibbons-Lab/2021_microbiome_course_data), a genome-scale metabolic model of an organism or community that the file does not name. It holds 39 reactions and 45 genes.
The model file names no subsystems; reactions are grouped by the subsystem or pathway that their identifiers have in BiGG, VMH, KEGG or MetaCyc, so a group may be only a fragment of its pathway.

1. Calcium / sodium antiporter (1:1)
   Calcium [cytosol] + Sodium [periplasm] <=> Calcium [periplasm] + Sodium [cytosol]
   Genes: k141_57_11

2. Copper (Cu+2) ABC transporter (periplasm), EC 3.6.3.4
   ATP [cytosol] + Copper [cytosol] + H2O [cytosol] => ADP [cytosol] + Copper [periplasm] + H+ [cytosol] + Phosphate [cytosol]
   Genes: k141_18_14 or k141_290_8 or k141_382_18

3. Iron (II) transport via ABC system (periplasm)
   ATP [cytosol] + Fe2+ [periplasm] + H2O [cytosol] => ADP [cytosol] + Fe2+ [cytosol] + H+ [cytosol] + Phosphate [cytosol]
   Genes: k141_142_8 or k141_371_6 or k141_52_6

4. Iron transport from ferric-dicitrate via ABC system (periplasm)
   ATP [cytosol] + Fe(III)dicitrate [periplasm] + H2O [cytosol] => ADP [cytosol] + 2 Citrate [cytosol] + Iron (Fe3+) [cytosol] + H+ [cytosol] + Phosphate [cytosol]
   Genes: k141_296_10 or (k141_8_15 and k141_8_16)

5. Fe-enterobactin transport via ABC system (periplasm), EC 3.6.3.34
   ATP [cytosol] + Fe-enterobactin [periplasm] + H2O [cytosol] => ADP [cytosol] + Fe-enterobactin [cytosol] + H+ [cytosol] + Phosphate [cytosol]
   Genes: k141_8_16

6. Fe-enterobactin reduction (Fe(III)-unloading)
   FADH2 + 2 Fe-enterobactin => 2 Enterochelin + FAD + 2 Fe2+ + 2 H+  (cytosol)

7. Enterochelin transport (secretion periplasm)
   Enterochelin [periplasm] + H+ [periplasm] => Enterochelin [extracellular space] + H+ [cytosol]

8. Ferroxidase, EC 1.16.3.1
   4 Fe2+ + 4 H+ + O2 => 4 Iron (Fe3+) + 2 H2O  (periplasm)

9. Iron (III) transport via ABC system (periplasm to cytoplasm), EC 3.6.3.30
   ATP [cytosol] + Iron (Fe3+) [periplasm] + H2O [cytosol] => ADP [cytosol] + Iron (Fe3+) [cytosol] + H+ [cytosol] + Phosphate [cytosol]
   Genes: k141_234_16 or (k141_234_16 and k141_406_48)

10. Mercury (Hg+2) ABC transporter (periplasm)
   ATP [cytosol] + H2O [cytosol] + Mercury charged 2 [cytosol] => ADP [cytosol] + H+ [cytosol] + Mercury charged 2 [periplasm] + Phosphate [cytosol]
   Genes: k141_18_14 or k141_382_18

11. Magnesium (Mg+2) ABC transporter (ubtake, periplasm), EC 3.6.3.2
   ATP [cytosol] + H2O [cytosol] + Magnesium [periplasm] => ADP [cytosol] + H+ [cytosol] + Magnesium [cytosol] + Phosphate [cytosol]
   Genes: k141_188_15 or k141_316_131 or k141_353_16

12. Manganese Mn2 transport via ABC system periplasm, EC 3.6.3.35
   ATP [cytosol] + H2O [cytosol] + Manganese [periplasm] => ADP [cytosol] + H+ [cytosol] + Manganese [cytosol] + Phosphate [cytosol]
   Genes: k141_120_24 or k141_142_8 or k141_145_2 or k141_229_16

13. Molybdate transport via ABC system (periplasm), EC 3.6.3.29
   ATP [cytosol] + H2O [cytosol] + Molybdate [periplasm] => ADP [cytosol] + H+ [cytosol] + Molybdate [cytosol] + Phosphate [cytosol]
   Genes: k141_234_15 or k141_384_5 or (k141_234_14 and k141_234_16) or (k141_384_4 and k141_384_5 and k141_384_6) or (k141_384_3 and k141_384_4 and k141_384_5 and k141_384_6)

14. Ammonia reversible transport (periplasm)
   Ammonium [periplasm] <=> Ammonium [cytosol]
   Genes: k141_334_22 (can also be spontaneous)

15. O2 transport via diffusion (periplasm)
   O2 [periplasm] <=> O2 [cytosol]
   Genes: none (spontaneous)

16. Phosphate export via facillated diffusion (periplasm)
   Phosphate [cytosol] => Phosphate [periplasm]
   Genes: k141_83_8

17. Phosphate transport via ABC system (uptake, periplasm), EC 3.6.3.27
   ATP [cytosol] + H2O [cytosol] + Phosphate [periplasm] => ADP [cytosol] + H+ [cytosol] + 2 Phosphate [cytosol]
   Genes: (k141_70_16 and k141_70_18) or (k141_70_16 and k141_70_17 and k141_70_18)

18. Salmochelin S4 Fe III transport via ABC system periplasm
   ATP [cytosol] + H2O [cytosol] + Salmochelin-S4-Fe-III [periplasm] => ADP [cytosol] + H+ [cytosol] + Phosphate [cytosol] + Salmochelin-S4-Fe-III [cytosol]
   Genes: k141_8_16

19. Salmochelin S4 Fe III reduction Fe III unloading
   FADH2 + 2 Salmochelin-S4-Fe-III => FAD + 2 Fe2+ + 4 H+ + 2 Salmochelin-S4  (cytosol)

20. Salmochelin S4 transport secretion periplasm
   H+ [periplasm] + Salmochelin-S4 [periplasm] => H+ [cytosol] + Salmochelin-S4 [extracellular space]

21. Selenite transport via diffusion, cytosol
   Selenite [extracellular space] <=> Selenite [cytosol]

22. Selenatenate transport via ABC system (periplasm)
   ATP [cytosol] + H2O [cytosol] + Selenate [periplasm] => ADP [cytosol] + H+ [cytosol] + Phosphate [cytosol] + Selenate [cytosol]
   Genes: k141_229_63 or (k141_74_1 and k141_74_2) or (k141_384_3 and k141_384_4 and k141_384_6) or (k141_384_3 and k141_384_4 and k141_384_5 and k141_384_6)

23. Selenate reductase
   Menaquinol 8 + Selenate => H2O + Menaquinone 8 + Selenite  (cytosol)
   Genes: k141_33_7

24. Selenate transport via proton symport (periplasm)
   2 H+ [periplasm] + Selenate [periplasm] => 2 H+ [cytosol] + Selenate [cytosol]
   Genes: k141_384_3 and k141_384_4 and k141_384_5 and k141_384_6

25. Selenite ABC transporter (periplasm)
   ATP [cytosol] + H2O [cytosol] + Selenite [periplasm] => ADP [cytosol] + H+ [cytosol] + Phosphate [cytosol] + Selenite [cytosol]
   Genes: k141_384_3 and k141_384_4 and k141_384_5 and k141_384_6

26. Selenite transport via proton symport (periplasm)
   H+ [periplasm] + Selenite [periplasm] => H+ [cytosol] + Selenite [cytosol]
   Genes: k141_384_3 and k141_384_4 and k141_384_5 and k141_384_6

27. Sulfate transport via ABC system (periplasm), EC 3.6.3.25
   ATP [cytosol] + H2O [cytosol] + Sulfate [periplasm] => ADP [cytosol] + H+ [cytosol] + Phosphate [cytosol] + Sulfate [cytosol]
   Genes: k141_234_15 or (k141_384_4 and k141_384_5 and k141_384_6) or (k141_384_3 and k141_384_4 and k141_384_5 and k141_384_6)

28. Thiosulfate transport via ABC system (periplasm), EC 3.6.3.25
   ATP [cytosol] + H2O [cytosol] + Thiosulfate [periplasm] => ADP [cytosol] + H+ [cytosol] + Phosphate [cytosol] + Thiosulfate [cytosol]
   Genes: (k141_384_4 and k141_384_5 and k141_384_6) or (k141_384_3 and k141_384_4 and k141_384_5 and k141_384_6)

29. Cadmium (Cd+2) ABC transporter (periplasm), EC 3.6.3.3, 3.6.3.46
   ATP [cytosol] + Cadmium [cytosol] + H2O [cytosol] => ADP [cytosol] + Cadmium [periplasm] + H+ [cytosol] + Phosphate [cytosol]
   Genes: k141_18_14 or k141_382_18

30. Cadmium (+2) transport in via permease (no H+)
   Cadmium [periplasm] => Cadmium [cytosol]

31. Cobalt (Co+2) ABC transporter (periplasm)
   ATP [cytosol] + Co2+ [cytosol] + H2O [cytosol] => ADP [cytosol] + Co2+ [periplasm] + H+ [cytosol] + Phosphate [cytosol]
   Genes: k141_18_14 or k141_382_18 or (k141_164_10 and k141_164_12 and k141_8_12)

32. Cobalt II transport via ABC system periplasm I
   ATP [cytosol] + Co2+ [periplasm] + H2O [cytosol] => ADP [cytosol] + Co2+ [cytosol] + H+ [cytosol] + Phosphate [cytosol]
   Genes: k141_164_11 or (k141_164_10 and k141_164_12 and k141_8_12)

33. Potassium ABC transporter (periplasm), EC 3.6.3.10, 3.6.3.12
   ATP [cytosol] + H2O [cytosol] + Potassium [periplasm] => ADP [cytosol] + H+ [cytosol] + Potassium [cytosol] + Phosphate [cytosol]
   Genes: k141_371_2

34. Potassium transport out via proton antiport (periplasm)
   H+ [periplasm] + Potassium [cytosol] => H+ [cytosol] + Potassium [periplasm]

35. Potassium transport in via proton symport (periplasm)
   H+ [periplasm] + Potassium [periplasm] => H+ [cytosol] + Potassium [cytosol]
   Genes: k141_229_61 or k141_316_8 or (k141_316_7 and k141_316_8)

36. Nickle (Ni+2) ABC transporter (periplasm), EC 3.6.3.24
   ATP [cytosol] + H2O [cytosol] + Nickel [cytosol] => ADP [cytosol] + H+ [cytosol] + Nickel [periplasm] + Phosphate [cytosol]
   Genes: k141_18_14 or k141_382_18

37. Nickel transport via ABC system (uptake, periplasm), EC 3.6.3.24
   ATP [cytosol] + H2O [cytosol] + Nickel [periplasm] => ADP [cytosol] + H+ [cytosol] + Nickel [cytosol] + Phosphate [cytosol]
   Genes: k141_316_131 or (k141_140_20 and k141_140_21) or (k141_140_25 and k141_164_11) or (k141_140_20 and k141_140_21 and k141_165_40) or (k141_164_10 and k141_164_12 and k141_8_12)

38. Zinc (Zn+2) ABC transporter, efflux (periplasm), EC 3.6.3.5
   ATP [cytosol] + H2O [cytosol] + Zinc [cytosol] => ADP [cytosol] + H+ [cytosol] + Phosphate [cytosol] + Zinc [periplasm]
   Genes: k141_18_14 or k141_290_8 or k141_382_18

39. Zinc (Zn+2) transport via ABC system (periplasm), EC 3.6.3.5
   ATP [cytosol] + H2O [cytosol] + Zinc [periplasm] => ADP [cytosol] + H+ [cytosol] + Phosphate [cytosol] + Zinc [cytosol]
   Genes: k141_120_24 or k141_145_2 or k141_229_16

Genes: k141_57_11, k141_18_14, k141_382_18, k141_164_10, k141_164_12, k141_8_12, k141_290_8, k141_164_11, k141_142_8, k141_371_6, k141_52_6, k141_296_10, k141_8_15, k141_8_16, k141_234_16, k141_406_48, k141_371_2, k141_229_61, k141_316_8, k141_316_7, k141_188_15, k141_316_131, k141_353_16, k141_120_24, k141_145_2, k141_229_16, k141_234_15, k141_384_5, k141_234_14, k141_384_4, k141_384_6, k141_384_3, k141_334_22, k141_140_20, k141_140_21, k141_140_25, k141_165_40, k141_83_8, k141_70_16, k141_70_18, k141_70_17, k141_33_7, k141_229_63, k141_74_1, k141_74_2